1965612.0 (lanl/friendlyNets): Glyoxylate and dicarboxylate metabolism
Organism: Collinsella sp. An268
3 reactions and 2 genes.
The model file names no subsystems; reactions are grouped by the subsystem or pathway that their identifiers have in BiGG, VMH, KEGG or MetaCyc, so a group may be only a fragment of its pathway.

1. (R)-Glycerate:NAD+ oxidoreductase, EC 1.1.1.60
   NAD + Glycerate <-> Tartronate semialdehyde + NADH + H+  (cytosol)
   Genes: WP_087204622.1

2. (R)-Glycerate:NADP+ oxidoreductase, EC 1.1.1.60
   NADP + Glycerate <-> NADPH + H+ + Tartronate semialdehyde  (cytosol)
   Genes: WP_087204622.1

3. 2-Phosphoglycolate phosphohydrolase, EC 3.1.3.18
   2-Phosphoglycolate + H2O -> Glycolate + Phosphate  (cytosol)
   Genes: WP_206383487.1